Lactobacillus plantarum strain DSM 20246 (Tjmoutinho/Lactobacillus): Starch and sucrose metabolism
Organism: Lactiplantibacillus plantarum
8 reactions and 13 genes.
The model file names no subsystems; reactions are grouped by the subsystem or pathway that their identifiers have in BiGG, VMH, KEGG or MetaCyc, so a group may be only a fragment of its pathway.

- ATP + Glucose-1-phosphate <-> PPi + ADPglucose in the cytosol. ATP:alpha-D-glucose-1-phosphate adenylyltransferase (EC 2.7.7.27), encoded by 1590_._346_._peg_._2949 and 1590_._346_._peg_._2950.
- Phosphate + TRHL <-> D-Glucose + beta-D-Glucose 1-phosphate in the cytosol. alpha,alpha-Trehalose:orthophosphate beta-D-glucosyltransferase (EC 2.4.1.64), encoded by 1590_._346_._peg_._2365 or 1590_._346_._peg_._258.
- Phosphate + Maltose <-> D-Glucose + beta-D-Glucose 1-phosphate in the cytosol. Maltose:phosphate 1-beta-D-glucosyltransferase (EC 2.4.1.8), encoded by 1590_._346_._peg_._2365 or 1590_._346_._peg_._258.
- H2O + Trehalose 6-phosphate <-> D-Glucose + D-glucose-6-phosphate in the cytosol. alpha,alpha-Trehalose-6-phosphate phosphoglucohydrolase (EC 3.2.1.122, 3.2.1.93), encoded by 1590_._346_._peg_._2127 or 1590_._346_._peg_._2430.
- H2O + Amylotriose <-> D-Glucose + Maltose in the cytosol. Maltodextrin glucosidase (maltotriose) (EC 2.4.1.8, 3.2.1.20), encoded by 1590_._346_._peg_._2358 or 1590_._346_._peg_._2372 or 1590_._346_._peg_._2375.
- H2O + Maltose -> 2 D-Glucose in the cytosol. maltose glucohydrolase (EC 3.2.1.20), encoded by (1590_._346_._peg_._2358 or 1590_._346_._peg_._2372 or 1590_._346_._peg_._2375) or 1590_._346_._peg_._2701.
- beta-D-Glucose 1-phosphate <-> beta-D-Glucose 6-phosphate in the cytosol. beta-D-Glucose 1-phosphate 1,6-phosphomutase (EC 5.4.2.6), encoded by (1590_._346_._peg_._2957 or 1590_._346_._peg_._2984) or (1590_._346_._peg_._2957 or 1590_._346_._peg_._2984).
- H+ + Glucose-1-phosphate + 1,3-Bisphospho-D-glycerate <-> 3-Phosphoglycerate + alpha-D-glucose-1,6-biphosphate in the cytosol. 3-phospho-D-glyceroyl-phosphate:alpha-D-glucose-1-phosphate 6-phosphotransferase (EC 2.7.1.106), encoded by 1590_._346_._peg_._407.

Genes: 1590_._346_._peg_._2358, 1590_._346_._peg_._2372, 1590_._346_._peg_._2375, 1590_._346_._peg_._2701, 1590_._346_._peg_._2949, 1590_._346_._peg_._2950, 1590_._346_._peg_._2365, 1590_._346_._peg_._258, 1590_._346_._peg_._407, 1590_._346_._peg_._2957, 1590_._346_._peg_._2984, 1590_._346_._peg_._2127, 1590_._346_._peg_._2430